Nicotinate and nicotinamide metabolism in Pseudomonas fulva (strain 12-X)
Subsystem of Path2Models BMID000000141658, a genome-scale metabolic model of Pseudomonas fulva (strain 12-X). It holds 21 reactions and 35 genes.
The model assigns no subsystems; reactions are grouped by the KEGG pathway of their KEGG reaction, so a group may be only a fragment of its pathway. Arrows are two-way because the pipeline did not curate directions.

1. L-aspartate:oxygen oxidoreductase, EC 1.4.3.16
   H(+) + hydrogen peroxide + Iminoaspartate <=> dioxygen + L-aspartate(1-)  (intracellular)
   Genes: Psefu_3243 or MetaCyc_GHQV_3311_MONOMER

2. L-aspartate:NADP+ oxidoreductase (deaminating), EC 1.4.1.21
   H(+) + H(+) + Iminoaspartate + NADPH <=> L-aspartate(1-) + NADP(+)  (intracellular)
   Genes: Psefu_3243

3. L-aspartate:NAD+ oxidoreductase (deaminating), EC 1.4.1.21
   H(+) + H(+) + NADH(2-) + Iminoaspartate <=> L-aspartate(1-) + NAD(+)  (intracellular)
   Genes: Psefu_3243

4. deamido-NAD+:ammonia ligase (AMP-forming), EC 6.3.1.5, 6.3.5.1
   H(+) + diphosphate(3-) + AMP + NAD(+) <=> NH4(+) + ATP + deamido-NAD(2-)  (intracellular)
   Genes: Psefu_3995 or MetaCyc_GHQV_4073_MONOMER

5. Deamino-NAD+ nucleotidohydrolase, EC 3.6.1.22, 3.6.1.9
   H2O + deamido-NAD(2-) <=> 2 H(+) + AMP + nicotinate beta-D-ribonucleotide  (intracellular)
   Genes: Psefu_2265

6. Nicotinate-nucleotide:pyrophosphate phosphoribosyltransferase (carboxylating), EC 2.4.2.19
   2 H(+) + 5-phosphoribosyl diphosphate + quinolinate(2-) <=> diphosphate(3-) + CO(2) + nicotinate beta-D-ribonucleotide  (intracellular)
   Genes: Psefu_0599 or MetaCyc_GHQV_607_MONOMER

7. Nicotinate D-ribonucleotide phosphohydrolase, EC 3.1.3.5
   nicotinate beta-D-ribonucleotide + H2O <=> beta-D-ribosylnicotinate + phosphate  (intracellular)
   Genes: Psefu_3402

8. ATP:nicotinamide-nucleotide adenylyltransferase, EC 2.7.7.1, 2.7.7.18
   H(+) + nicotinate beta-D-ribonucleotide + ATP <=> diphosphate(3-) + deamido-NAD(2-)  (intracellular)
   Genes: Psefu_3629 or Psefu_3998 or MetaCyc_GHQV_3701_MONOMER

9. Deamido-NAD+:L-glutamine amido-ligase (AMP-forming), EC 6.3.1.5, 6.3.5.1
   H2O + ATP + deamido-NAD(2-) + L-glutamine zwitterion <=> H(+) + diphosphate(3-) + AMP + NAD(+) + L-glutamate  (intracellular)
   Genes: Psefu_3995 or MetaCyc_GHQV_4073_MONOMER

10. NAD+ phosphohydrolase, EC 3.6.1.22, 3.6.1.9, 6.5.1.2
   H2O + NAD(+) <=> 2 H(+) + AMP + beta-nicotinamide D-ribonucleotide  (intracellular)
   Genes: Psefu_2265 or MetaCyc_GHQV_1776_MONOMER or MetaCyc_GHQV_2298_MONOMER

11. ATP:nicotinamide-nucleotide adenylyltransferase, EC 2.7.7.1, 2.7.7.18
   H(+) + ATP + beta-nicotinamide D-ribonucleotide <=> diphosphate(3-) + NAD(+)  (intracellular)
   Genes: Psefu_3629 or Psefu_3998

12. ATP:NAD+ 2'-phosphotransferase, EC 2.7.1.23
   H(+) + NADP(+) + ADP <=> ATP + NAD(+)  (intracellular)
   Genes: Psefu_1823 or Psefu_2898 or Psefu_3475 or Psefu_3476 or Psefu_3477 or MetaCyc_GHQV_1853_MONOMER

13. NADPH:NAD+ oxidoreductase, EC 1.6.1.1, 1.6.1.2
   NADPH + NAD(+) <=> NADH(2-) + NADP(+)  (intracellular)
   Genes: Psefu_2898 or Psefu_3475 or Psefu_3476 or Psefu_3477 or Psefu_1823 or MetaCyc_GHQV_2948_MONOMER or MetaCyc_GHQV_3545_MONOMER or MetaCyc_GHQV_3547_MONOMER

14. NADP+ 2'-phosphohydrolase, EC 3.1.3.-
   H2O + NADP(+) <=> NAD(+) + phosphate  (intracellular)
   Genes: MetaCyc_GHQV_1193_MONOMER

15. NAD nucleosidase, mitochondrial, EC 3.2.2.5, 3.2.2.6, 3.5.1.-
   H2O + NAD(+) <=> H(+) + nicotinamide + ADP-D-ribose  (intracellular)

16. Nicotinamide amidohydrolase, EC 3.5.1.19
   H2O + nicotinamide <=> NH4(+) + nicotinate  (intracellular)
   Genes: Psefu_3997 or MetaCyc_GHQV_817_MONOMER or MetaCyc_GHQV_1239_MONOMER or MetaCyc_GHQV_3030_MONOMER or MetaCyc_GHQV_3821_MONOMER or MetaCyc_GHQV_4075_MONOMER

17. Nicotinate D-ribonucleotide:diphosphate phosphoribosyltransferase, EC 2.4.2.11
   H(+) + nicotinate + 5-phosphoribosyl diphosphate <=> diphosphate(3-) + nicotinate beta-D-ribonucleotide  (intracellular)
   Genes: Psefu_3996 or MetaCyc_GHQV_4074_MONOMER

18. Nicotinamide-D-ribonucleotide amidohydrolase, EC 3.5.1.42
   H2O + beta-nicotinamide D-ribonucleotide <=> NH4(+) + nicotinate beta-D-ribonucleotide  (intracellular)
   Genes: MetaCyc_GHQV_1351_MONOMER

19. Nicotinamide D-ribonucleotide phosphoribohydrolase, EC 3.2.2.14
   H2O + beta-nicotinamide D-ribonucleotide <=> H(+) + nicotinamide + D-ribose 5-phosphate  (intracellular)

20. Nicotinamide ribonucleotide phosphohydrolase, EC 3.1.3.5
   H2O + beta-nicotinamide D-ribonucleotide <=> beta-nicotinamide D-riboside + phosphate  (intracellular)
   Genes: Psefu_3402 or MetaCyc_GHQV_1193_MONOMER or MetaCyc_GHQV_246_MONOMER

21. glycerone phosphate:iminosuccinate alkyltransferase (cyclizing), EC 2.5.1.72
   Iminoaspartate + glycerone phosphate <=> 2 H2O + quinolinate(2-) + phosphate  (intracellular)
   Genes: Psefu_1540 or MetaCyc_GHQV_1570_MONOMER

Genes: Psefu_2265, Psefu_3243, MetaCyc_GHQV_3311_MONOMER, Psefu_1540, MetaCyc_GHQV_1570_MONOMER, Psefu_0599, MetaCyc_GHQV_607_MONOMER, Psefu_3402, Psefu_3629, Psefu_3998, MetaCyc_GHQV_3701_MONOMER, Psefu_3995, MetaCyc_GHQV_4073_MONOMER, Psefu_3996, MetaCyc_GHQV_4074_MONOMER, Psefu_3997, MetaCyc_GHQV_817_MONOMER, MetaCyc_GHQV_1239_MONOMER, MetaCyc_GHQV_3030_MONOMER, MetaCyc_GHQV_3821_MONOMER, MetaCyc_GHQV_4075_MONOMER, MetaCyc_GHQV_1776_MONOMER, MetaCyc_GHQV_2298_MONOMER, MetaCyc_GHQV_1193_MONOMER, MetaCyc_GHQV_246_MONOMER, Psefu_1823, Psefu_2898, Psefu_3475, Psefu_3476, Psefu_3477, MetaCyc_GHQV_1853_MONOMER, MetaCyc_GHQV_2948_MONOMER, MetaCyc_GHQV_3545_MONOMER, MetaCyc_GHQV_3547_MONOMER, MetaCyc_GHQV_1351_MONOMER